Cardiolipin Biosynthesis CL(i-13:0/a-15:0/i-17:0/i-14:0) (SMP0055792, PW056709)

Organism: Homo sapiens
Category: Disease

Description
Cardiolipin (CL) is an important component of the inner mitochondrial membrane where it constitutes about 20% of the total lipid composition. It is essential for the optimal function of numerous enzymes that are involved in mitochondrial energy metabolism. (Wikipedia) Cardiolipin biosynthesis occurs mainly in the mitochondria, but there also exists an alternative synthesis route for CDP-diacylglycerol that takes place in the endoplasmic reticulum. This second route may supplement this pathway. All membrane-localized enzymes are coloured dark green in the image. First, dihydroxyacetone phosphate (or glycerone phosphate) from glycolysis is used by the cytosolic enzyme glycerol-3-phosphate dehydrogenase [NAD(+)] to synthesize sn-glycerol 3-phosphate. Second, the mitochondrial outer membrane enzyme glycerol-3-phosphate acyltransferase esterifies an acyl-group to the sn-1 position of sn-glycerol 3-phosphate to form 1-acyl-sn-glycerol 3-phosphate (lysophosphatidic acid or LPA). Third, the enzyme 1-acyl-sn-glycerol-3-phosphate acyltransferase converts LPA into phosphatidic acid (PA or 1,2-diacyl-sn-glycerol 3-phosphate) by esterifying an acyl-group to the sn-2 position of the glycerol backbone. PA is then transferred to the inner mitochondrial membrane to continue cardiolipin synthesis. Fourth, magnesium-dependent phosphatidate cytidylyltransferase catalyzes the conversion of PA into CDP-diacylglycerol. Fifth, CDP-diacylglycerol--glycerol-3-phosphate 3-phosphatidyltransferase synthesizes phosphatidylglycerophosphate (PGP). Sixth, phosphatidylglycerophosphatase and protein-tyrosine phosphatase dephosphorylates PGP to form phosphatidylglycerol (PG). Last, cardiolipin synthase catalyzes the synthesis of cardiolipin by transferring a phosphatidyl group from a second CDP-diacylglycerol to PG. It requires a divalent metal cation cofactor. Newly synthesized cardiolipins undergo remodeling, a process carried out by the enzyme tafazzin. A mutated tafazzin gene disrupts this post-synthetic remodeling and causes Barth syndrome (BTHS), an X-linked human disease (PMID: 16973164). BTHS patients seem to lack acyl specificity and consequently, many potential cardiolipin species can exist (PMID: 16226238).

Reactions
1. NADH + Dihydroxyacetone phosphate + Hydrogen Ion => NAD + Glycerol 3-phosphate; catalyst: Glycerol-3-phosphate dehydrogenase [NAD(+)], cytoplasmic (GPD1)
2. Isotridecanoyl-CoA + Glycerol 3-phosphate => Coenzyme A + LPA(i-13:0/0:0); catalyst: Glycerol-3-phosphate acyltransferase 1, mitochondrial (GPAM)
3. LPA(i-13:0/0:0) + Anteisopentadecanoyl-CoA => Coenzyme A + PA(i-13:0/a-15:0); catalyst: 1-acyl-sn-glycerol-3-phosphate acyltransferase epsilon (AGPAT5)
4. Cytidine triphosphate + PA(i-13:0/a-15:0) => CDP-DG(i-13:0/a-15:0) + Pyrophosphate; catalyst: Phosphatidate cytidylyltransferase 2 (CDS2); EC 2.7.7.41
5. CDP-DG(i-13:0/a-15:0) + Glycerol 3-phosphate => PGP(i-13:0/a-15:0) + Cytidine monophosphate; catalyst: CDP-diacylglycerol--glycerol-3-phosphate 3-phosphatidyltransferase, mitochondrial (PGS1); EC 2.7.8.5
6. PGP(i-13:0/a-15:0) + Water => PG(i-13:0/a-15:0) + Phosphate; catalyst: Phosphatidylglycerophosphatase and protein-tyrosine phosphatase 1 (PTPMT1)
7. CDP-DG(i-17:0/i-14:0) + PG(i-13:0/a-15:0) => Cytidine monophosphate + CL(i-13:0/a-15:0/i-17:0/i-14:0); catalyst: Cardiolipin synthase (CRLS1)

Linked pathways
Glycolysis via Dihydroxyacetone phosphate

Proteins
Phosphatidate cytidylyltransferase 2 (CDS2, O95674); Cardiolipin synthase (CRLS1, Q9UJA2); CDP-diacylglycerol--glycerol-3-phosphate 3-phosphatidyltransferase, mitochondrial (PGS1, Q32NB8); Glycerol-3-phosphate acyltransferase 1, mitochondrial (GPAM, Q9HCL2); Glycerol-3-phosphate dehydrogenase [NAD(+)], cytoplasmic (GPD1, P21695); Phosphatidylglycerophosphatase and protein-tyrosine phosphatase 1 (PTPMT1, Q8WUK0); 1-acyl-sn-glycerol-3-phosphate acyltransferase epsilon (AGPAT5, Q9NUQ2)

Metabolites
Anteisopentadecanoyl-CoA; CDP-DG(i-13:0/a-15:0); CDP-DG(i-17:0/i-14:0); CL(i-13:0/a-15:0/i-17:0/i-14:0); Coenzyme A; Cytidine monophosphate; Cytidine triphosphate; Dihydroxyacetone phosphate; Glycerol 3-phosphate; Hydrogen Ion; Isotridecanoyl-CoA; LPA(i-13:0/0:0); NAD; NADH; PA(i-13:0/a-15:0); PG(i-13:0/a-15:0); PGP(i-13:0/a-15:0); Phosphate; Pyrophosphate; Water

References
PMID 16678169, PMID 21173190, PMID 22409430, PMID 18238778, PMID 16460752, PMID 24549054, PMID 7772607, PMID 14702039, PMID 17974005